Nitrotoluene degradation in Staphylococcus haemolyticus
Subsystem of 1283.980 (emmamglass/PATHGENN), a genome-scale metabolic model of Staphylococcus haemolyticus. It holds 4 reactions and 4 genes.
The model file names no subsystems; reactions are grouped by the subsystem or pathway that their identifiers have in BiGG, VMH, KEGG or MetaCyc, so a group may be only a fragment of its pathway.
Gene identifiers with a prefix, such as sbj:CF168_16410, appear to be sequence matches in KEGG and can belong to other species.

reaction | equation | compartment | EC | gene rule | PMID
rxn07804 | Trinitrotoluene + 2 NADPH + 2 H+ <-> 4-Hydroxylamino-2,6-dinitrotoluene + H2O + 2 NADP | cytosol | 1.-.-.- | sbj:CF168_16410 or bbay:A4V04_05350 or cmr:Cycma_4004 | -
rxn07807 | 2 NADH + 2 H+ + Trinitrotoluene <-> H2O + 2 NAD + 4-Hydroxylamino-2,6-dinitrotoluene | cytosol | 1.-.-.- | sbj:CF168_16410 or bbay:A4V04_05350 or cmr:Cycma_4004 | -
rxn07832 | 2 NADH + 2 H+ + Trinitrotoluene <-> 2-Hydroxylamino-4,6-dinitrotoluene + H2O + 2 NAD | cytosol | 1.-.-.- | sbj:CF168_16410 or bbay:A4V04_05350 or cmr:Cycma_4004 | -
acetyl-CoA:2,4-diamino-6-nitrotoluene N-acetyltransferase | 2,4-Diamino-6-nitrotoluene + Acetyl-CoA -> 4-Acetamido-2-amino-6-nitrotoluene + CoA | cytosol | 2.3.1.5 | pjd:Pjdr2_3277 | -

Genes: sbj:CF168_16410, bbay:A4V04_05350, cmr:Cycma_4004, pjd:Pjdr2_3277